Biosynthesis of amino acids - Salipaludibacillus sp. LMS25
KEGG pathway slms01230
Organism: Salipaludibacillus sp. LMS25 (Prokaryotes > Bacteria > Bacilli > Salipaludibacillus)
Projected from a reference pathway through KEGG orthologs, so not all of it need apply to this organism.
Class: Pathway map

This map presents a modular architecture of the biosynthesis pathways of twenty amino acids, which may be viewed as consisting of the core part and its extensions. The core part is the KEGG module for conversion of three-carbon compounds from glyceraldehyde-3P to pyruvate, together with the pathways around serine and glycine. This KEGG module is the most conserved one in the KEGG MODULE database and is found in almost all the completely sequenced genomes. The extensions are the pathways containing the reaction modules RM001, RM033, RM032, and RM002 for biosynthesis of branched-chain amino acids (left) and basic amino acids (bottom), and the pathways for biosynthesis of histidine and aromatic amino acids (top right). It is interesting to note that the so-called essential amino acids that cannot be synthesized in human and other organisms generally appear in these extensions. Furthermore, the bottom extension of basic amino acids appears to be most divergent containing multiple pathways for lysine biosynthesis and multiple gene sets for arginine biosynthesis.

[Valine/isoleucine biosynthesis, pyruvate => valine / 2-oxobutanoate => isoleucine (module M00019, complete in this genome)]
Step 1: Pyruvate => (S)-2-Acetolactate. (S)-2-Acetolactate + CO2 <=> 2 Pyruvate (R00226, EC 2.2.1.6). Catalysed by acetolactate synthase I/II/III large subunit: ilvB (MM221_16550); acetolactate synthase I/III small subunit: ilvN (MM221_16545).
Step 2: (S)-2-Acetolactate <=> 3-Hydroxy-3-methyl-2-oxobutanoic acid (R05071, EC 1.1.1.86). Catalysed by ketol-acid reductoisomerase: ilvC (MM221_16540).
Step 3: 3-Hydroxy-3-methyl-2-oxobutanoic acid => (R)-2,3-Dihydroxy-3-methylbutanoate. (R)-2,3-Dihydroxy-3-methylbutanoate + NADP+ <=> 3-Hydroxy-3-methyl-2-oxobutanoic acid + NADPH + H+ (R04440, EC 1.1.1.86). Catalysed by ketol-acid reductoisomerase: ilvC.
  Alternative to steps 2-3: (S)-2-Acetolactate => (R)-2,3-Dihydroxy-3-methylbutanoate. (R)-2,3-Dihydroxy-3-methylbutanoate + NADP+ <=> (S)-2-Acetolactate + NADPH + H+ (R04439, EC 1.1.1.86). Catalysed by ketol-acid reductoisomerase: ilvC.
Step 4: (R)-2,3-Dihydroxy-3-methylbutanoate => 3-Methyl-2-oxobutanoic acid. (R)-2,3-Dihydroxy-3-methylbutanoate <=> 3-Methyl-2-oxobutanoic acid + H2O (R04441, EC 4.2.1.9). Catalysed by dihydroxy-acid dehydratase: ilvD (MM221_04975).
Step 5: 3-Methyl-2-oxobutanoic acid <=> L-Valine. L-Valine + 2-Oxoglutarate <=> 3-Methyl-2-oxobutanoic acid + L-Glutamate (R01214, EC 2.6.1.42). Catalysed by branched-chain amino acid aminotransferase: ilvE (MM221_16555), MM221_20045.
Step 6: New starting compound: 2-Oxobutanoate => (S)-2-Aceto-2-hydroxybutanoate. Pyruvate + 2-Oxobutanoate <=> (S)-2-Aceto-2-hydroxybutanoate + CO2 (R08648, EC 2.2.1.6). Catalysed by acetolactate synthase I/II/III large subunit: ilvB; acetolactate synthase I/III small subunit: ilvN.
Step 7: (S)-2-Aceto-2-hydroxybutanoate <=> (R)-3-Hydroxy-3-methyl-2-oxopentanoate (R05069, EC 1.1.1.86). Catalysed by ketol-acid reductoisomerase: ilvC.
Step 8: (R)-3-Hydroxy-3-methyl-2-oxopentanoate => (R)-2,3-Dihydroxy-3-methylpentanoate. (R)-2,3-Dihydroxy-3-methylpentanoate + NADP+ <=> (R)-3-Hydroxy-3-methyl-2-oxopentanoate + NADPH + H+ (R05068, EC 1.1.1.86). Catalysed by ketol-acid reductoisomerase: ilvC.
Step 9: (R)-2,3-Dihydroxy-3-methylpentanoate => (S)-3-Methyl-2-oxopentanoic acid. (R)-2,3-Dihydroxy-3-methylpentanoate <=> (S)-3-Methyl-2-oxopentanoic acid + H2O (R05070, EC 4.2.1.9). Catalysed by dihydroxy-acid dehydratase: ilvD.
Step 10: (S)-3-Methyl-2-oxopentanoic acid <=> L-Isoleucine. L-Isoleucine + 2-Oxoglutarate <=> (S)-3-Methyl-2-oxopentanoic acid + L-Glutamate (R02199, EC 2.6.1.42). Catalysed by branched-chain amino acid aminotransferase: ilvE, MM221_20045.

[Lysine biosynthesis, acetyl-DAP pathway, aspartate => lysine (module M00525, complete in this genome)]
Step 1: L-Aspartate => 4-Phospho-L-aspartate. ATP + L-Aspartate <=> ADP + 4-Phospho-L-aspartate (R00480, EC 2.7.2.4). Catalysed by aspartate kinase: dapG (MM221_00115), MM221_02825, MM221_07565.
Step 2: 4-Phospho-L-aspartate => L-Aspartate 4-semialdehyde. L-Aspartate 4-semialdehyde + Orthophosphate + NADP+ <=> 4-Phospho-L-aspartate + NADPH + H+ (R02291, EC 1.2.1.11). Catalysed by aspartate-semialdehyde dehydrogenase: asd (MM221_00120).
Step 3: L-Aspartate 4-semialdehyde => (2S,4S)-4-Hydroxy-2,3,4,5-tetrahydrodipicolinate. L-Aspartate 4-semialdehyde + Pyruvate <=> (2S,4S)-4-Hydroxy-2,3,4,5-tetrahydrodipicolinate + H2O (R10147, EC 4.3.3.7). Catalysed by 4-hydroxy-tetrahydrodipicolinate synthase: dapA (MM221_00110), dapA (MM221_20250).
Step 4: (2S,4S)-4-Hydroxy-2,3,4,5-tetrahydrodipicolinate => 2,3,4,5-Tetrahydrodipicolinate. 2,3,4,5-Tetrahydrodipicolinate + NAD+ + H2O <=> (2S,4S)-4-Hydroxy-2,3,4,5-tetrahydrodipicolinate + NADH + H+ (R04198, EC 1.17.1.8). Catalysed by 4-hydroxy-tetrahydrodipicolinate reductase: dapB (MM221_19235). Alternatively: 2,3,4,5-Tetrahydrodipicolinate + NADP+ + H2O <=> (2S,4S)-4-Hydroxy-2,3,4,5-tetrahydrodipicolinate + NADPH + H+ (R04199, EC 1.17.1.8). Catalysed by 4-hydroxy-tetrahydrodipicolinate reductase: dapB.
Step 5: 2,3,4,5-Tetrahydrodipicolinate => N-Acetyl-L-2-amino-6-oxopimelate. 2,3,4,5-Tetrahydrodipicolinate + Acetyl-CoA + H2O <=> N-Acetyl-L-2-amino-6-oxopimelate + CoA (R04364, EC 2.3.1.89). Catalysed by tetrahydrodipicolinate N-acetyltransferase: dapD (MM221_01255).
Step 6: N-Acetyl-L-2-amino-6-oxopimelate => N6-Acetyl-LL-2,6-diaminoheptanedioate. N6-Acetyl-LL-2,6-diaminoheptanedioate + 2-Oxoglutarate <=> N-Acetyl-L-2-amino-6-oxopimelate + L-Glutamate (R04467, EC 2.6.1.-). Catalysed by aminotransferase: MM221_19570.
Step 7: N6-Acetyl-LL-2,6-diaminoheptanedioate => LL-2,6-Diaminoheptanedioate. N6-Acetyl-LL-2,6-diaminoheptanedioate + H2O <=> Acetate + LL-2,6-Diaminoheptanedioate (R02733, EC 3.5.1.47). Catalysed by N-acetyldiaminopimelate deacetylase: MM221_01250.
Step 8: LL-2,6-Diaminoheptanedioate <=> meso-2,6-Diaminoheptanedioate (R02735, EC 5.1.1.7). Catalysed by diaminopimelate epimerase: dapF (MM221_17370).
Step 9: meso-2,6-Diaminoheptanedioate => L-Lysine. meso-2,6-Diaminoheptanedioate <=> L-Lysine + CO2 (R00451, EC 4.1.1.20). Catalysed by diaminopimelate decarboxylase: lysA (MM221_18745).

[Methionine biosynthesis, aspartate => homoserine => methionine (module M00017, complete in this genome)]
Step 1: L-Aspartate => 4-Phospho-L-aspartate. Reaction R00480 (dapG, MM221_02825, MM221_07565), as in step 1 of module M00525.
Step 2: 4-Phospho-L-aspartate => L-Aspartate 4-semialdehyde. Reaction R02291 (asd), as in step 2 of module M00525.
Step 3: L-Aspartate 4-semialdehyde => L-Homoserine. L-Homoserine + NAD+ <=> L-Aspartate 4-semialdehyde + NADH + H+ (R01773, EC 1.1.1.3). Catalysed by homoserine dehydrogenase: MM221_03905, MM221_07485. Alternatively: L-Homoserine + NADP+ <=> L-Aspartate 4-semialdehyde + NADPH + H+ (R01775, EC 1.1.1.3). Catalysed by homoserine dehydrogenase: MM221_03905, MM221_07485.
Step 4: L-Homoserine => O-Succinyl-L-homoserine. Succinyl-CoA + L-Homoserine <=> CoA + O-Succinyl-L-homoserine (R01777, EC 2.3.1.46). Catalysed by homoserine O-succinyltransferase/O-acetyltransferase: metA (MM221_07555).
Step 5: O-Succinyl-L-homoserine => L-Cystathionine. O-Succinyl-L-homoserine + L-Cysteine <=> L-Cystathionine + Succinate (R03260, EC 2.5.1.48). Catalysed by cystathionine gamma-synthase: MM221_03910, MM221_11695.
Step 6: From the product of step 3: L-Homoserine => O-Phospho-L-homoserine. ATP + L-Homoserine <=> ADP + O-Phospho-L-homoserine (R01771, EC 2.7.1.39). Catalysed by homoserine kinase: thrB (MM221_07495).
Step 7: O-Phospho-L-homoserine => L-Cystathionine. Reaction R13363. No gene is listed for this step.
Step 8: L-Cystathionine => L-Homocysteine. L-Cystathionine + H2O <=> L-Homocysteine + Ammonia + Pyruvate (R01286, EC 4.4.1.13). Catalysed by cysteine-S-conjugate beta-lyase: metC (MM221_11700); cysteine-S-conjugate beta-lyase: MM221_11625.
Step 9: L-Homocysteine => L-Methionine. 5-Methyltetrahydrofolate + L-Homocysteine <=> Tetrahydrofolate + L-Methionine (R00946, EC 2.1.1.13). Catalysed by 5-methyltetrahydrofolate--homocysteine methyltransferase: metH (MM221_11710); methionine synthase / methylenetetrahydrofolate reductase (NADH): MM221_11705. Alternatively: 5-Methyltetrahydropteroyltri-L-glutamate + L-Homocysteine <=> Tetrahydropteroyltri-L-glutamate + L-Methionine (R04405, EC 2.1.1.14). Catalysed by 5-methyltetrahydropteroyltriglutamate--homocysteine methyltransferase: metE (MM221_15015).

[Histidine biosynthesis, PRPP => histidine (module M00026, complete in this genome)]
Step 1: 5-Phospho-alpha-D-ribose 1-diphosphate => 1-(5-Phospho-D-ribosyl)-ATP. 1-(5-Phospho-D-ribosyl)-ATP + Diphosphate <=> ATP + 5-Phospho-alpha-D-ribose 1-diphosphate (R01071, EC 2.4.2.17). Catalysed by ATP phosphoribosyltransferase: hisG (MM221_05345); ATP phosphoribosyltransferase regulatory subunit: MM221_05350.
Step 2: 1-(5-Phospho-D-ribosyl)-ATP => Phosphoribosyl-AMP. 1-(5-Phospho-D-ribosyl)-ATP + H2O <=> Phosphoribosyl-AMP + Diphosphate (R04035, EC 3.6.1.31). Catalysed by phosphoribosyl-AMP cyclohydrolase / phosphoribosyl-ATP pyrophosphohydrolase: hisIE (MM221_05315).
Step 3: Phosphoribosyl-AMP => 5-(5-Phospho-D-ribosylaminoformimino)-1-(5-phosphoribosyl)-imidazole-4-carboxamide. Phosphoribosyl-AMP + H2O <=> 5-(5-Phospho-D-ribosylaminoformimino)-1-(5-phosphoribosyl)-imidazole-4-carboxamide (R04037, EC 3.5.4.19). Catalysed by phosphoribosyl-AMP cyclohydrolase / phosphoribosyl-ATP pyrophosphohydrolase: hisIE.
Step 4: 5-(5-Phospho-D-ribosylaminoformimino)-1-(5-phosphoribosyl)-imidazole-4-carboxamide <=> N-(5'-Phospho-D-1'-ribulosylformimino)-5-amino-1-(5''-phospho-D-ribosyl)-4-imidazolecarboxamide (R04640, EC 5.3.1.16). Catalysed by phosphoribosylformimino-5-aminoimidazole carboxamide ribotide isomerase: hisA (MM221_05325).
Step 5: N-(5'-Phospho-D-1'-ribulosylformimino)-5-amino-1-(5''-phospho-D-ribosyl)-4-imidazolecarboxamide => D-erythro-1-(Imidazol-4-yl)glycerol 3-phosphate. N-(5'-Phospho-D-1'-ribulosylformimino)-5-amino-1-(5''-phospho-D-ribosyl)-4-imidazolecarboxamide + L-Glutamine <=> D-erythro-1-(Imidazol-4-yl)glycerol 3-phosphate + 1-(5'-Phosphoribosyl)-5-amino-4-imidazolecarboxamide + L-Glutamate (R04558, EC 4.3.2.10). Catalysed by imidazole glycerol-phosphate synthase subunit HisF: hisF (MM221_05320); imidazole glycerol-phosphate synthase subunit HisH: hisH (MM221_05330).
Step 6: D-erythro-1-(Imidazol-4-yl)glycerol 3-phosphate => 3-(Imidazol-4-yl)-2-oxopropyl phosphate. D-erythro-1-(Imidazol-4-yl)glycerol 3-phosphate <=> 3-(Imidazol-4-yl)-2-oxopropyl phosphate + H2O (R03457, EC 4.2.1.19). Catalysed by imidazoleglycerol-phosphate dehydratase: hisB (MM221_05335).
Step 7: 3-(Imidazol-4-yl)-2-oxopropyl phosphate => L-Histidinol phosphate. L-Histidinol phosphate + 2-Oxoglutarate <=> 3-(Imidazol-4-yl)-2-oxopropyl phosphate + L-Glutamate (R03243, EC 2.6.1.9). Catalysed by histidinol-phosphate aminotransferase: hisC (MM221_19160).
Step 8: L-Histidinol phosphate => L-Histidinol. L-Histidinol phosphate + H2O <=> L-Histidinol + Orthophosphate (R03013, EC 3.1.3.15). Catalysed by histidinol-phosphatase (PHP family): hisJ (MM221_03225).
Step 9: L-Histidinol => L-Histidinal. L-Histidinol + NAD+ <=> L-Histidinal + NADH + H+ (R03012, EC 1.1.1.23). Catalysed by histidinol dehydrogenase: hisD (MM221_05340).
Step 10: L-Histidinal => L-Histidine. L-Histidinal + H2O + NAD+ <=> L-Histidine + NADH + H+ (R01163, EC 1.1.1.23). Catalysed by histidinol dehydrogenase: hisD.

[Shikimate pathway, phosphoenolpyruvate + erythrose-4P => chorismate (module M00022, complete in this genome)]
Step 1: Phosphoenolpyruvate + D-Erythrose 4-phosphate => 2-Dehydro-3-deoxy-D-arabino-heptonate 7-phosphate. Phosphoenolpyruvate + D-Erythrose 4-phosphate + H2O <=> 2-Dehydro-3-deoxy-D-arabino-heptonate 7-phosphate + Orthophosphate (R01826, EC 2.5.1.54). Catalysed by 3-deoxy-7-phosphoheptulonate synthase / chorismate mutase: MM221_03310.
Step 2: 2-Dehydro-3-deoxy-D-arabino-heptonate 7-phosphate => 3-Dehydroquinate. 2-Dehydro-3-deoxy-D-arabino-heptonate 7-phosphate <=> 3-Dehydroquinate + Orthophosphate (R03083, EC 4.2.3.4). Catalysed by 3-dehydroquinate synthase: aroB (MM221_19120).
Step 3: 3-Dehydroquinate => 3-Dehydroshikimate. 3-Dehydroquinate <=> 3-Dehydroshikimate + H2O (R03084, EC 4.2.1.10). Catalysed by 3-dehydroquinate dehydratase I: aroD (MM221_13245).
Step 4: 3-Dehydroshikimate => Shikimate. Shikimate + NADP+ <=> 3-Dehydroshikimate + NADPH + H+ (R02413, EC 1.1.1.25). Catalysed by shikimate dehydrogenase: aroE (MM221_17530).
Step 5: Shikimate => Shikimate 3-phosphate. ATP + Shikimate <=> ADP + Shikimate 3-phosphate (R02412, EC 2.7.1.71). Catalysed by shikimate kinase: MM221_13240.
Step 6: Shikimate 3-phosphate => 5-O-(1-Carboxyvinyl)-3-phosphoshikimate. Phosphoenolpyruvate + Shikimate 3-phosphate <=> Orthophosphate + 5-O-(1-Carboxyvinyl)-3-phosphoshikimate (R03460, EC 2.5.1.19). Catalysed by 3-phosphoshikimate 1-carboxyvinyltransferase: aroA (MM221_19170).
Step 7: 5-O-(1-Carboxyvinyl)-3-phosphoshikimate => Chorismate. 5-O-(1-Carboxyvinyl)-3-phosphoshikimate <=> Chorismate + Orthophosphate (R01714, EC 4.2.3.5). Catalysed by chorismate synthase: aroC (MM221_19115).

[Glycolysis, core module involving three-carbon compounds (module M00002, complete in this genome)]
Step 1: Glycerone phosphate <=> D-Glyceraldehyde 3-phosphate. D-Glyceraldehyde 3-phosphate <=> Glycerone phosphate (R01015, EC 5.3.1.1). Catalysed by triosephosphate isomerase (TIM): tpiA (MM221_05250).
Step 2: D-Glyceraldehyde 3-phosphate <=> 3-Phospho-D-glyceroyl phosphate. D-Glyceraldehyde 3-phosphate + Orthophosphate + NAD+ <=> 3-Phospho-D-glyceroyl phosphate + NADH + H+ (R01061, EC 1.2.1.12). Catalysed by glyceraldehyde 3-phosphate dehydrogenase (phosphorylating): gap (MM221_05260).
Step 3: 3-Phospho-D-glyceroyl phosphate <=> 3-Phospho-D-glycerate. ATP + 3-Phospho-D-glycerate <=> ADP + 3-Phospho-D-glyceroyl phosphate (R01512, EC 2.7.2.3). Catalysed by phosphoglycerate kinase: MM221_05255.
Step 4: 3-Phospho-D-glycerate <=> 2-Phospho-D-glycerate. 2-Phospho-D-glycerate <=> 3-Phospho-D-glycerate (R01518, EC 5.4.2.12). Catalysed by 2,3-bisphosphoglycerate-independent phosphoglycerate mutase: gpmI (MM221_05245).
Step 5: 2-Phospho-D-glycerate <=> Phosphoenolpyruvate. 2-Phospho-D-glycerate <=> Phosphoenolpyruvate + H2O (R00658, EC 4.2.1.11). Catalysed by enolase 1/2/3: eno (MM221_05240).
Step 6: Phosphoenolpyruvate => Pyruvate. ATP + Pyruvate <=> ADP + Phosphoenolpyruvate (R00200, EC 2.7.1.40). Catalysed by pyruvate kinase: pyk (MM221_03060).

[Cysteine biosynthesis, methionine => cysteine (module M00609, complete in this genome)]
Step 1: L-Methionine => S-Adenosyl-L-methionine. Orthophosphate + Diphosphate + S-Adenosyl-L-methionine <=> ATP + L-Methionine + H2O (R00177, EC 2.5.1.6). Catalysed by S-adenosylmethionine synthetase: metK (MM221_03555).
Step 2: S-Adenosyl-L-methionine <=> S-Adenosyl-L-homocysteine (R10404, EC 2.1.1.-). Catalysed by putative AdoMet-dependent methyltransferase: MM221_11360.
Step 3: S-Adenosyl-L-homocysteine => S-Ribosyl-L-homocysteine. S-Adenosyl-L-homocysteine + H2O <=> S-Ribosyl-L-homocysteine + Adenine (R00194, EC 3.2.2.9). Catalysed by adenosylhomocysteine nucleosidase: MM221_03285, mtnN (MM221_17285).
Step 4: S-Ribosyl-L-homocysteine => L-Homocysteine. S-Ribosyl-L-homocysteine <=> (S)-4,5-Dihydroxypentane-2,3-dione + L-Homocysteine (R01291, EC 4.4.1.21). Catalysed by S-ribosylhomocysteine lyase: MM221_01315, MM221_11365.
Step 5: L-Homocysteine => L-Cystathionine. O-Acetyl-L-serine + L-Homocysteine <=> L-Cystathionine + Acetate (R10305, EC 2.5.1.134). Catalysed by cystathionine beta-synthase (O-acetyl-L-serine): MM221_11370.
Step 6: L-Cystathionine => L-Cysteine. L-Cystathionine + H2O <=> L-Cysteine + Ammonia + 2-Oxobutanoate (R01001, EC 4.4.1.1). Catalysed by cystathionine gamma-lyase / homocysteine desulfhydrase: MM221_11375.

[Ornithine biosynthesis, glutamate => ornithine (module M00028, complete in this genome)]
Step 1: L-Glutamate => N-Acetyl-L-glutamate. Acetyl-CoA + L-Glutamate <=> CoA + N-Acetyl-L-glutamate (R00259, EC 2.3.1.1). Catalysed by glutamate N-acetyltransferase / amino-acid N-acetyltransferase: argJ (MM221_20085).
Step 2: N-Acetyl-L-glutamate => N-Acetyl-L-glutamate 5-phosphate. ATP + N-Acetyl-L-glutamate <=> ADP + N-Acetyl-L-glutamate 5-phosphate (R02649, EC 2.7.2.8). Catalysed by acetylglutamate kinase: MM221_08210, argB (MM221_20080).
Step 3: N-Acetyl-L-glutamate 5-phosphate => N-Acetyl-L-glutamate 5-semialdehyde. N-Acetyl-L-glutamate 5-semialdehyde + Orthophosphate + NADP+ <=> N-Acetyl-L-glutamate 5-phosphate + NADPH + H+ (R03443, EC 1.2.1.38). Catalysed by N-acetyl-gamma-glutamyl-phosphate reductase: argC (MM221_20090).
Step 4: N-Acetyl-L-glutamate 5-semialdehyde => N-Acetylornithine. N-Acetylornithine + 2-Oxoglutarate <=> N-Acetyl-L-glutamate 5-semialdehyde + L-Glutamate (R02283, EC 2.6.1.11). Catalysed by acetylornithine/N-succinyldiaminopimelate aminotransferase: MM221_20075.
Step 5: N-Acetylornithine => L-Ornithine. N-Acetylornithine + L-Glutamate <=> L-Ornithine + N-Acetyl-L-glutamate (R02282, EC 2.3.1.35). Catalysed by glutamate N-acetyltransferase / amino-acid N-acetyltransferase: argJ.

[Pentose phosphate pathway, non-oxidative phase, fructose-6P => ribose-5P (module M00007, complete in this genome)]
Step 1: D-Fructose 6-phosphate + D-Glyceraldehyde 3-phosphate <=> D-Erythrose 4-phosphate + D-Xylulose 5-phosphate (R01067, EC 2.2.1.1). Catalysed by transketolase: MM221_08215, MM221_08220, tkt (MM221_21060).
Step 2: D-Erythrose 4-phosphate + D-Fructose 6-phosphate <=> Sedoheptulose 7-phosphate + D-Glyceraldehyde 3-phosphate. Sedoheptulose 7-phosphate + D-Glyceraldehyde 3-phosphate <=> D-Erythrose 4-phosphate + D-Fructose 6-phosphate (R08575, EC 2.2.1.2). Catalysed by transaldolase: fsa (MM221_06955).
Step 3: Sedoheptulose 7-phosphate + D-Glyceraldehyde 3-phosphate <=> D-Ribose 5-phosphate + D-Xylulose 5-phosphate (R01641, EC 2.2.1.1). Catalysed by transketolase: MM221_08215, MM221_08220, tkt.
Step 4: D-Xylulose 5-phosphate <=> D-Ribulose 5-phosphate. D-Ribulose 5-phosphate <=> D-Xylulose 5-phosphate (R01529, EC 5.1.3.1). Catalysed by ribulose-phosphate 3-epimerase: rpe (MM221_00665).
Step 5: D-Ribulose 5-phosphate <=> D-Ribose 5-phosphate. D-Ribose 5-phosphate <=> D-Ribulose 5-phosphate (R01056, EC 5.3.1.6). Catalysed by ribose 5-phosphate isomerase B: rpiB (MM221_06880).

[Serine biosynthesis, glycerate-3P => serine (module M00020, complete in this genome)]
Step 1: 3-Phospho-D-glycerate <=> 3-Phosphonooxypyruvate. 3-Phospho-D-glycerate + NAD+ <=> 3-Phosphonooxypyruvate + NADH + H+ (R01513, EC 1.1.1.95). Catalysed by D-3-phosphoglycerate dehydrogenase / 2-oxoglutarate reductase: serA (MM221_18895).
Step 2: 3-Phosphonooxypyruvate <=> O-Phospho-L-serine. O-Phospho-L-serine + 2-Oxoglutarate <=> 3-Phosphonooxypyruvate + L-Glutamate (R04173, EC 2.6.1.52). Catalysed by phosphoserine aminotransferase: serC (MM221_16865).
Step 3: O-Phospho-L-serine => L-Serine. O-Phospho-L-serine + H2O <=> L-Serine + Orthophosphate (R00582, EC 3.1.3.3). Catalysed by phosphoserine phosphatase: MM221_03855.

[Citrate cycle, first carbon oxidation, oxaloacetate => 2-oxoglutarate (module M00010, complete in this genome)]
Step 1: Oxaloacetate + Acetyl-CoA => Citrate. Citrate + CoA <=> Acetyl-CoA + H2O + Oxaloacetate (R00351, EC 2.3.3.1, 2.3.3.5). Catalysed by citrate synthase: citZ (MM221_03040), MM221_04050.
Step 2: Citrate => Isocitrate. Citrate <=> cis-Aconitate + H2O (R01325, EC 4.2.1.3). Catalysed by aconitate hydratase: acnA (MM221_20900). Then: Isocitrate <=> cis-Aconitate + H2O (R01900, EC 4.2.1.3). Catalysed by aconitate hydratase: acnA. Alternatively: Citrate <=> Isocitrate (R01324, EC 4.2.1.3). Catalysed by aconitate hydratase: acnA.
Step 3: Isocitrate => 2-Oxoglutarate. Isocitrate + NADP+ <=> Oxalosuccinate + NADPH + H+ (R01899, EC 1.1.1.42). Catalysed by isocitrate dehydrogenase: icd (MM221_03035). Then: Oxalosuccinate <=> 2-Oxoglutarate + CO2 (R00268, EC 1.1.1.42). Catalysed by isocitrate dehydrogenase: icd. Alternatively: Isocitrate + NADP+ <=> 2-Oxoglutarate + CO2 + NADPH + H+ (R00267, EC 1.1.1.42). Catalysed by isocitrate dehydrogenase: icd.

[Proline biosynthesis, glutamate => proline (module M00015, complete in this genome)]
Step 1: L-Glutamate => L-Glutamyl 5-phosphate. ATP + L-Glutamate <=> ADP + L-Glutamyl 5-phosphate (R00239, EC 2.7.2.11). Catalysed by glutamate 5-kinase: proB (MM221_19970).
Step 2: L-Glutamyl 5-phosphate => L-Glutamate 5-semialdehyde. L-Glutamate 5-semialdehyde + Orthophosphate + NADP+ <=> L-Glutamyl 5-phosphate + NADPH + H+ (R03313, EC 1.2.1.41). Catalysed by glutamate-5-semialdehyde dehydrogenase: MM221_19975.
Step 3: L-Glutamate 5-semialdehyde => (S)-1-Pyrroline-5-carboxylate. L-Glutamate 5-semialdehyde <=> (S)-1-Pyrroline-5-carboxylate + H2O (R03314). Non-enzymatic.
Step 4: (S)-1-Pyrroline-5-carboxylate => L-Proline. L-Proline + NADP+ <=> (S)-1-Pyrroline-5-carboxylate + NADPH + H+ (R01251, EC 1.5.1.2). Catalysed by pyrroline-5-carboxylate reductase: proC (MM221_03500), proC (MM221_18575).

[Arginine biosynthesis, ornithine => arginine (module M00844, complete in this genome)]
Step 1: Carbamoyl phosphate + L-Ornithine => L-Citrulline. Carbamoyl phosphate + L-Ornithine <=> Orthophosphate + L-Citrulline (R01398, EC 2.1.3.3). Catalysed by ornithine carbamoyltransferase: argF (MM221_20060).
Step 2: L-Citrulline + L-Aspartate => N-(L-Arginino)succinate. ATP + L-Citrulline + L-Aspartate <=> AMP + Diphosphate + N-(L-Arginino)succinate (R01954, EC 6.3.4.5). Catalysed by argininosuccinate synthase: MM221_20055.
Step 3: N-(L-Arginino)succinate => L-Arginine + Fumarate. N-(L-Arginino)succinate <=> Fumarate + L-Arginine (R01086, EC 4.3.2.1). Catalysed by argininosuccinate lyase: argH (MM221_20050).

[Cysteine biosynthesis, serine => cysteine (module M00021, complete in this genome)]
Step 1: L-Serine => O-Acetyl-L-serine. L-Serine + Acetyl-CoA <=> O-Acetyl-L-serine + CoA (R00586, EC 2.3.1.30). Catalysed by serine O-acetyltransferase: MM221_06315, cysE (MM221_09360).
Step 2: O-Acetyl-L-serine + Hydrogen sulfide => L-Cysteine. O-Acetyl-L-serine + Hydrogen sulfide <=> L-Cysteine + Acetate (R00897, EC 2.5.1.47). Catalysed by cysteine synthase: cysK (MM221_03445), cysK (MM221_09180).

[Lysine biosynthesis, succinyl-DAP pathway, aspartate => lysine (module M00016, partly present)]
Step 1: L-Aspartate => 4-Phospho-L-aspartate. Reaction R00480 (dapG, MM221_02825, MM221_07565), as in step 1 of module M00525.
Step 2: 4-Phospho-L-aspartate => L-Aspartate 4-semialdehyde. Reaction R02291 (asd), as in step 2 of module M00525.
Step 3: L-Aspartate 4-semialdehyde => (2S,4S)-4-Hydroxy-2,3,4,5-tetrahydrodipicolinate. Reaction R10147 (dapA), as in step 3 of module M00525.
Step 4: (2S,4S)-4-Hydroxy-2,3,4,5-tetrahydrodipicolinate => 2,3,4,5-Tetrahydrodipicolinate. Reaction R04198 (dapB), as in step 4 of module M00525. Alternatively: Reaction R04199 (dapB), as in step 4 of module M00525.
Step 5: 2,3,4,5-Tetrahydrodipicolinate => N-Succinyl-2-L-amino-6-oxoheptanedioate. Reaction R04365. No gene is listed for this step.
Step 6: N-Succinyl-2-L-amino-6-oxoheptanedioate => N-Succinyl-LL-2,6-diaminoheptanedioate. N-Succinyl-LL-2,6-diaminoheptanedioate + 2-Oxoglutarate <=> N-Succinyl-2-L-amino-6-oxoheptanedioate + L-Glutamate (R04475, EC 2.6.1.17). Catalysed by acetylornithine/N-succinyldiaminopimelate aminotransferase: MM221_20075.
Step 7: N-Succinyl-LL-2,6-diaminoheptanedioate => LL-2,6-Diaminoheptanedioate. N-Succinyl-LL-2,6-diaminoheptanedioate + H2O <=> Succinate + LL-2,6-Diaminoheptanedioate (R02734, EC 3.5.1.18). Catalysed by succinyl-diaminopimelate desuccinylase: pepV (MM221_03455).
Step 8: LL-2,6-Diaminoheptanedioate => meso-2,6-Diaminoheptanedioate. Reaction R02735 (dapF), as in step 8 of module M00525.
Step 9: meso-2,6-Diaminoheptanedioate => L-Lysine. Reaction R00451 (lysA), as in step 9 of module M00525.

[Phenylalanine biosynthesis, chorismate => phenylpyruvate => phenylalanine (module M00024, partly present)]
Step 1: Chorismate <=> Prephenate (R01715, EC 5.4.99.5). Catalysed by chorismate mutase: aroH (MM221_19125); chorismate mutase: MM221_16960; 3-deoxy-7-phosphoheptulonate synthase / chorismate mutase: MM221_03310.
Step 2: Prephenate => Phenylpyruvate. Prephenate <=> Phenylpyruvate + H2O + CO2 (R01373, EC 4.2.1.51). Catalysed by prephenate dehydratase: pheA (MM221_16965).
Step 3: Phenylpyruvate => L-Phenylalanine. L-Phenylalanine + 2-Oxoglutarate <=> Phenylpyruvate + L-Glutamate (R00694, EC 2.6.1.1, 2.6.1.9). Catalysed by aspartate aminotransferase: MM221_19300; histidinol-phosphate aminotransferase: hisC.

[Tyrosine biosynthesis, chorismate => HPP => tyrosine (module M00025, partly present)]
Step 1: Chorismate => Prephenate. Reaction R01715 (aroH, MM221_16960, MM221_03310), as in step 1 of module M00024.
Step 2: Prephenate => 3-(4-Hydroxyphenyl)pyruvate. Prephenate + NAD+ <=> 3-(4-Hydroxyphenyl)pyruvate + CO2 + NADH + H+ (R01728, EC 1.3.1.12). Catalysed by prephenate dehydrogenase: MM221_19165.
Step 3: 3-(4-Hydroxyphenyl)pyruvate => L-Tyrosine. L-Tyrosine + 2-Oxoglutarate <=> 3-(4-Hydroxyphenyl)pyruvate + L-Glutamate (R00734, EC 2.6.1.1, 2.6.1.9). Catalysed by aspartate aminotransferase: MM221_19300; histidinol-phosphate aminotransferase: hisC.

[Isoleucine biosynthesis, pyruvate => 2-oxobutanoate (module M00535, partly present)]
Step 1: Pyruvate => (R)-2-Methylmalate. Reaction R07399. No gene is listed for this step.
Step 2: (R)-2-Methylmalate => 2-Methylmaleate. (R)-2-Methylmalate <=> 2-Methylmaleate + H2O (R03896, EC 4.2.1.35). Catalysed by 3-isopropylmalate/(R)-2-methylmalate dehydratase large subunit: leuC (MM221_16525); 3-isopropylmalate/(R)-2-methylmalate dehydratase small subunit: leuD (MM221_16520).
Step 3: 2-Methylmaleate => D-erythro-3-Methylmalate. 2-Methylmaleate + H2O <=> D-erythro-3-Methylmalate (R03898, EC 4.2.1.35). Catalysed by 3-isopropylmalate/(R)-2-methylmalate dehydratase large subunit: leuC; 3-isopropylmalate/(R)-2-methylmalate dehydratase small subunit: leuD.
Step 4: D-erythro-3-Methylmalate => 2-Oxobutanoate. 2-Oxobutanoate + CO2 + NADH + H+ <=> D-erythro-3-Methylmalate + NAD+ (R00994, EC 1.1.1.85). Catalysed by 3-isopropylmalate dehydrogenase: leuB (MM221_16530).

[Formaldehyde assimilation, ribulose monophosphate pathway (module M00345, partly present)]
Step 1: D-Ribulose 5-phosphate + Formaldehyde <=> D-arabino-Hex-3-ulose 6-phosphate. Reaction R05338. No gene is listed for this step.
Step 2: D-arabino-Hex-3-ulose 6-phosphate <=> D-Fructose 6-phosphate. Reaction R05339. No gene is listed for this step.
Step 3: D-Fructose 6-phosphate <=> D-Fructose 1,6-bisphosphate. ATP + D-Fructose 6-phosphate <=> ADP + D-Fructose 1,6-bisphosphate (R00756, EC 2.7.1.11). Catalysed by 6-phosphofructokinase 1: pfkA (MM221_03065), pfkA (MM221_20535).
Step 4: D-Fructose 1,6-bisphosphate <=> D-Glyceraldehyde 3-phosphate. D-Fructose 1,6-bisphosphate <=> Glycerone phosphate + D-Glyceraldehyde 3-phosphate (R01068, EC 4.1.2.13). Catalysed by fructose-bisphosphate aldolase, class II: fba (MM221_06960).

[Further reactions]
  L-Threonine => 2-Oxobutanoate. L-Threonine <=> 2-Oxobutanoate + Ammonia (R00996, EC 4.3.1.19). Catalysed by threonine dehydratase: ilvA (MM221_19935).
  Chorismate => Anthranilate. Chorismate + Ammonia <=> Anthranilate + Pyruvate + H2O (R00985, EC 4.1.3.27). Catalysed by anthranilate synthase component I: trpE (MM221_19130).
  Chorismate => Anthranilate. Chorismate + L-Glutamine <=> Anthranilate + Pyruvate + L-Glutamate (R00986, EC 4.1.3.27). Catalysed by anthranilate synthase component I: trpE.
  Anthranilate => N-(5-Phospho-D-ribosyl)anthranilate. N-(5-Phospho-D-ribosyl)anthranilate + Diphosphate <=> Anthranilate + 5-Phospho-alpha-D-ribose 1-diphosphate (R01073, EC 2.4.2.18). Catalysed by anthranilate phosphoribosyltransferase: trpD (MM221_19135).
  1-(2-Carboxyphenylamino)-1-deoxy-D-ribulose 5-phosphate => Indoleglycerol phosphate. 1-(2-Carboxyphenylamino)-1-deoxy-D-ribulose 5-phosphate <=> Indoleglycerol phosphate + CO2 + H2O (R03508, EC 4.1.1.48). Catalysed by indole-3-glycerol phosphate synthase: trpC (MM221_19140).
  Indoleglycerol phosphate => L-Tryptophan. L-Serine + Indoleglycerol phosphate <=> L-Tryptophan + D-Glyceraldehyde 3-phosphate + H2O (R02722, EC 4.2.1.20). Catalysed by tryptophan synthase alpha chain: trpA (MM221_19155); tryptophan synthase beta chain: trpB (MM221_19150).
  O-Phospho-L-homoserine => L-Threonine. O-Phospho-L-homoserine + H2O <=> L-Threonine + Orthophosphate (R01466, EC 4.2.3.1). Catalysed by threonine synthase: thrC (MM221_07490).
  L-Arogenate => L-Phenylalanine. L-Arogenate <=> L-Phenylalanine + H2O + CO2 (R00691, EC 4.2.1.51). Catalysed by prephenate dehydratase: pheA.
  D-Ribose 5-phosphate => 5-Phospho-alpha-D-ribose 1-diphosphate. ATP + D-Ribose 5-phosphate <=> AMP + 5-Phospho-alpha-D-ribose 1-diphosphate (R01049, EC 2.7.6.1). Catalysed by ribose-phosphate pyrophosphokinase: MM221_09065, MM221_20495.
  L-Aspartate 4-semialdehyde => L-2,4-Diaminobutanoate. L-Glutamate + L-Aspartate 4-semialdehyde <=> 2-Oxoglutarate + L-2,4-Diaminobutanoate (R06977, EC 2.6.1.76). Catalysed by diaminobutyrate-2-oxoglutarate transaminase: ectB (MM221_19990).
  3-Methyl-2-oxobutanoic acid => alpha-Isopropylmalate. alpha-Isopropylmalate + CoA <=> Acetyl-CoA + 3-Methyl-2-oxobutanoic acid + H2O (R01213, EC 2.3.3.13). Catalysed by 2-isopropylmalate synthase: MM221_16535.
  alpha-Isopropylmalate => (2R,3S)-3-Isopropylmalate. (2R,3S)-3-Isopropylmalate <=> alpha-Isopropylmalate (R10170, EC 4.2.1.33). Catalysed by 3-isopropylmalate/(R)-2-methylmalate dehydratase large subunit: leuC; 3-isopropylmalate/(R)-2-methylmalate dehydratase small subunit: leuD.
  (2R,3S)-3-Isopropylmalate => 4-Methyl-2-oxopentanoate. (2R,3S)-3-Isopropylmalate + NAD+ <=> 4-Methyl-2-oxopentanoate + CO2 + NADH + H+ (R10052, EC 1.1.1.85). Catalysed by 3-isopropylmalate dehydrogenase: leuB.
  L-Aspartate <=> Oxaloacetate. L-Aspartate + 2-Oxoglutarate <=> Oxaloacetate + L-Glutamate (R00355, EC 2.6.1.1). Catalysed by aspartate aminotransferase: MM221_19300.
  L-Aspartate => L-Asparagine. ATP + L-Aspartate + L-Glutamine + H2O <=> AMP + Diphosphate + L-Asparagine + L-Glutamate (R00578, EC 6.3.5.4). Catalysed by asparagine synthase (glutamine-hydrolysing): asnB (MM221_18600).
  L-Glutamate => L-Glutamine. ATP + L-Glutamate + Ammonia <=> ADP + Orthophosphate + L-Glutamine (R00253, EC 6.3.1.2). Catalysed by glutamine synthetase: glnA (MM221_21205).
  L-Glutamine => L-Glutamate. 2 L-Glutamate + NADP+ <=> L-Glutamine + 2-Oxoglutarate + NADPH + H+ (R00114, EC 1.4.1.13). Catalysed by glutamate synthase (NADPH) large chain: MM221_15925; glutamate synthase (NADPH) small chain: MM221_01520.
  L-Threonine <=> Glycine. L-Threonine <=> Glycine + Acetaldehyde (R00751, EC 4.1.2.48). Catalysed by threonine aldolase: ltaE (MM221_03525).
  Glycine <=> L-Serine. 5,10-Methylenetetrahydrofolate + Glycine + H2O <=> Tetrahydrofolate + L-Serine (R00945, EC 2.1.2.1). Catalysed by glycine hydroxymethyltransferase: MM221_06870.
  L-Serine => Pyruvate. L-Serine <=> Pyruvate + Ammonia (R00220, EC 4.3.1.17, 4.3.1.19). Catalysed by L-serine dehydratase: sdaAA (MM221_00620), sdaAB (MM221_00625); threonine dehydratase: ilvA.
  (S)-1-Pyrroline-5-carboxylate => L-Proline. L-Proline + NAD+ <=> (S)-1-Pyrroline-5-carboxylate + NADH + H+ (R01248, EC 1.5.1.2). Catalysed by pyrroline-5-carboxylate reductase: proC.
  O-Phospho-L-serine => L-Cysteine. O-Phospho-L-serine + Hydrogen sulfide <=> L-Cysteine + Orthophosphate (R07274, EC 2.5.1.47). Catalysed by cysteine synthase: cysK.
  L-Histidinol => L-Histidine. L-Histidinol + 2 NAD+ + H2O <=> L-Histidine + 2 NADH + 2 H+ (R01158, EC 1.1.1.23). Catalysed by histidinol dehydrogenase: hisD.
  L-Leucine <=> 4-Methyl-2-oxopentanoate. L-Leucine + 2-Oxoglutarate <=> 4-Methyl-2-oxopentanoate + L-Glutamate (R01090, EC 2.6.1.42). Catalysed by branched-chain amino acid aminotransferase: ilvE, MM221_20045.

[Modules complete in this genome]
  Valine/isoleucine biosynthesis, pyruvate => valine / 2-oxobutanoate => isoleucine (M00019)
  Serine biosynthesis, glycerate-3P => serine (M00020)
  Cysteine biosynthesis, serine => cysteine (M00021)
  Shikimate pathway, phosphoenolpyruvate + erythrose-4P => chorismate (M00022)
  Histidine biosynthesis, PRPP => histidine (M00026)
  Ornithine biosynthesis, glutamate => ornithine (M00028)
  Ectoine biosynthesis, aspartate => ectoine (M00033)
  Citrate cycle, first carbon oxidation, oxaloacetate => 2-oxoglutarate (M00010)
  Glycolysis, core module involving three-carbon compounds (M00002)
  PRPP biosynthesis, ribose-5P => PRPP (M00005)
  Lysine biosynthesis, acetyl-DAP pathway, aspartate => lysine (M00525)
  Pentose phosphate pathway, non-oxidative phase, fructose-6P => ribose-5P (M00007)
  Proline biosynthesis, glutamate => proline (M00015)
  Methionine biosynthesis, aspartate => homoserine => methionine (M00017)
  Threonine biosynthesis, aspartate => homoserine => threonine (M00018)
  Isoleucine biosynthesis, threonine => 2-oxobutanoate => isoleucine (M00570)
  Leucine biosynthesis, 2-oxoisovalerate => 2-oxoisocaproate (M00432)
  Cysteine biosynthesis, methionine => cysteine (M00609)
  Arginine biosynthesis, ornithine => arginine (M00844)
